# Cardiolipin Biosynthesis CL(22:5(7Z,10Z,13Z,16Z,19Z)/18:4(6Z,9Z,12Z,15Z)/14:0/18:1(9Z)) (SMP0327350)

Organism: Mus musculus
Category: Metabolite Pathway / Metabolic

## Summary
Cardiolipin (CL) is an important component of the inner mitochondrial membrane where it constitutes about 20% of the total lipid composition. It is essential for the optimal function of numerous enzymes that are involved in mitochondrial energy metabolism (Wikipedia). Cardiolipin biosynthesis occurs mainly in the mitochondria, but there also exists an alternative synthesis route for CDP-diacylglycerol that takes place in the endoplasmic reticulum. This second route may supplement this pathway. All membrane-localized enzymes are coloured dark green in the image. First, dihydroxyacetone phosphate (or glycerone phosphate) from glycolysis is used by the cytosolic enzyme glycerol-3-phosphate dehydrogenase [NAD(+)] to synthesize sn-glycerol 3-phosphate. Second, the mitochondrial outer membrane enzyme glycerol-3-phosphate acyltransferase esterifies an acyl-group to the sn-1 position of sn-glycerol 3-phosphate to form 1-acyl-sn-glycerol 3-phosphate (lysophosphatidic acid or LPA). Third, the enzyme 1-acyl-sn-glycerol-3-phosphate acyltransferase converts LPA into phosphatidic acid (PA or 1,2-diacyl-sn-glycerol 3-phosphate) by esterifying an acyl-group to the sn-2 position of the glycerol backbone. PA is then transferred to the inner mitochondrial membrane to continue cardiolipin synthesis. Fourth, magnesium-dependent phosphatidate cytidylyltransferase catalyzes the conversion of PA into CDP-diacylglycerol. Fifth, CDP-diacylglycerol--glycerol-3-phosphate 3-phosphatidyltransferase synthesizes phosphatidylglycerophosphate (PGP). Sixth, phosphatidylglycerophosphatase and protein-tyrosine phosphatase dephosphorylates PGP to form phosphatidylglycerol (PG). Last, cardiolipin synthase catalyzes the synthesis of cardiolipin by transferring a phosphatidyl group from a second CDP-diacylglycerol to PG. It requires a divalent metal cation cofactor.

## References
PMID 3027100, PMID 3755721, PMID 3015943, PMID 1721057, PMID 16682971, PMID 16141072